Zeatin biosynthesis in Campylobacter jejuni subsp jejuni LMG 9217
Subsystem of AGORA2 Campylobacter jejuni subsp jejuni LMG 9217, a genome-scale metabolic model of Campylobacter jejuni subsp jejuni LMG 9217, version 2.01. It holds 4 reactions and 4 genes.

- ATP + Dimethylallyl diphosphate + H+ <=> Isopentenyladenosine-5-triphosphate + Diphosphate in the cytosol. 2-Isopentenyl-diphosphate:ATP delta2-isopentenyltransferase, encoded by WP_004308296.1 or CJE140_RS07265.
- O-Acetyl-L-serine + trans-Zeatin <=> Acetate + H+ + Lupinate in the cytosol. O-Acetyl-L-serine acetate-lyase (adding N6-substituted adenine), encoded by WP_002888872.1.
- ADP + Dimethylallyl diphosphate + H+ <=> Isopnetenyladenosine-5-diphosphate + Diphosphate in the cytosol. 2-Isopentenyl-diphosphate:ADP delta2-isopentenyltransferase, encoded by WP_004308296.1 or CJE140_RS07265.
- 2-[(2R,5Z)-2-Carboxy-4-methylthiazol-5(2H)-ylidene]ethyl phosphate <=> 4-Methyl-5-[2-(phosphonooxy)ethyl]-1,3-thiazole-2-carboxylate in the cytosol. Thiazole tautomerase (TenI), encoded by 889249.3.894_3.peg.

Genes: WP_004308296.1, CJE140_RS07265, WP_002888872.1, 889249.3.894_3.peg